Reactions with no subsystem in Paracoccus denitrificans (part 3 of 3)
Subsystem of Paracoccus_newNamespaces_cFBA (Riemer1818/cattlelyst_models_2021), a genome-scale metabolic model of Paracoccus denitrificans. It holds 374 reactions and 330 genes.

245. rxn02260, EC 3.1.2.4, 6.2.1.-
   ADP + Phosphate + 3-Hydroxypropanoyl-CoA <=> H+ + ATP + CoA + Hydracrylic acid  (cytosol)
   Genes: fig|266.10.peg.3639

246. Lysophospholipase L1 (2-acylglycerophosphotidate, n-C14:1) (periplasm), EC 3.1.1.5
   H2O + 1-tetradec-7-enoyl-sn-glycerol 3-phosphate => 2 H+ + Glycerol-3-phosphate + tetradecenoate  (cytosol)
   Genes: fig|266.10.peg.1517

247. N-Methylhexanamide amidohydrolase, EC 3.5.1.39
   H2O + N-Methylhexanamide <=> Methanamine + Hexanoate  (cytosol)
   Genes: fig|266.10.peg.2861

248. Methylamine:(acceptor) oxidoreductase (deaminating), EC 1.4.99.3
   H2O + Methanamine => 2 H+ + NH3 + Formaldehyde  (cytosol)
   Genes: fig|266.10.peg.4789 or fig|266.10.peg.4786

249. formaldehyde:NAD+ oxidoreductase (mycothiol-formylating), EC 1.2.1.-, 1.2.1.66
   NAD + Formaldehyde + Mycothiol <=> H+ + NADH + S-Formylmycothiol  (cytosol)
   Genes: fig|266.10.peg.2539

250. 2 dehydropantoate formaldehyde lyase 3 methyl 2 oxobutanoate forming, EC 2.1.2.11, 4.1.2.12
   2-Dehydropantoate <=> 3-Methyl-2-oxobutanoate + Formaldehyde  (cytosol)
   Genes: fig|266.10.peg.2479

251. CDP-diacylglycerol synthetase (n-C12:0), EC 2.7.7.41
   CTP + 1,2-didodecanoyl-sn-glycerol 3-phosphate <=> PPi + H+ + CDP-1,2-didodecanoylglycerol  (cytosol)
   Genes: fig|266.10.peg.2071 or fig|266.10.peg.3778

252. Phosphatidylserine syntase (n-C12:0), EC 2.7.8.8
   L-Serine + CDP-1,2-didodecanoylglycerol => 2 H+ + CMP + phosphatidylserine didodecanoyl  (cytosol)
   Genes: fig|266.10.peg.4829

253. Phosphatidylserine decarboxylase (n-C12:0), EC 4.1.1.65
   2 H+ + phosphatidylserine didodecanoyl <=> CO2 + phosphatidylethanolamine didodecanoyl  (cytosol)
   Genes: fig|266.10.peg.4828

254. aldehyde dehydrogenase (aminoacetaldehyde, NAD)
   H2O + NAD + Aminoacetaldehyde => 2 H+ + Glycine + NADH  (cytosol)
   Genes: fig|266.10.peg.4766 or fig|266.10.peg.4578 or fig|266.10.peg.1969 or fig|266.10.peg.1162 or fig|266.10.peg.1645 or fig|266.10.peg.4902 or fig|266.10.peg.3242 or fig|266.10.peg.3106 or fig|266.10.peg.157 or fig|266.10.peg.3311 or fig|266.10.peg.2948 or fig|266.10.peg.3490 or fig|266.10.peg.5146 or fig|266.10.peg.3341

255. Acetyl-CoA:maltose O-acetyltransferase, EC 2.3.1.79
   Acetyl-CoA + Maltose => CoA + Acetyl-maltose  (cytosol)
   Genes: fig|266.10.peg.1599

256. Isonocardicin A epimerase, EC 5.1.1.14
   Isonocardicin A <=> Nocardicin A  (cytosol)
   Genes: fig|266.10.peg.1991

257. aminopeptidase, EC 3.4.13.18
   H2O + Ala-Leu => L-Alanine + L-Leucine  (cytosol)
   Genes: fig|266.10.peg.1175 or fig|266.10.peg.5311 or fig|266.10.peg.3290 or fig|266.10.peg.858 or fig|266.10.peg.3520 or fig|266.10.peg.2137 or fig|266.10.peg.2468

258. Styrene-oxide isomerase, EC 5.3.99.7
   Styrene oxide <=> alpha-Tolualdehyde  (cytosol)
   Genes: fig|266.10.peg.2348

259. 3',5'-Cyclic-nucleotide 5'-nucleotidohydrolase, EC 3.1.4.17
   H2O + 3',5'-Cyclic nucleotide <=> Nucleoside 5'-phosphate  (cytosol)
   Genes: fig|266.10.peg.5159

260. Secondary_alcohol:NAD+ oxidoreductase, EC 1.1.1.1
   NAD + Secondary alcohol <=> H+ + NADH + Ketone  (cytosol)
   Genes: fig|266.10.peg.2967 or fig|266.10.peg.3019 or fig|266.10.peg.158 or fig|266.10.peg.3258 or fig|266.10.peg.5147

261. acyl-CoA dehydrogenase (tetradecanoyl-CoA)
   H+ + NADH + (2E)-Tetradecenoyl-CoA => NAD + Myristoyl-CoA  (cytosol)
   Genes: fig|266.10.peg.3749

262. FACOAL170(anteiso), EC 6.2.1.3
   ATP + CoA + fa12 => PPi + AMP + fa12coa  (cytosol)
   Genes: fig|266.10.peg.2720 or fig|266.10.peg.2644 or fig|266.10.peg.4696 or fig|266.10.peg.4012 or fig|266.10.peg.4579 or fig|266.10.peg.3144 or fig|266.10.peg.4075 or fig|266.10.peg.4628 or fig|266.10.peg.3240

263. Protein biosynthesis
   => Protein biosynthesis  (cytosol)
   Genes: fig|266.10.peg.2529 and fig|266.10.peg.724 and fig|266.10.peg.5049 and fig|266.10.peg.716 and fig|266.10.peg.727 and fig|266.10.peg.844 and fig|266.10.peg.1476 and fig|266.10.peg.715 and fig|266.10.peg.828 and fig|266.10.peg.4144 and fig|266.10.peg.719 and fig|266.10.peg.722 and fig|266.10.peg.736 and (fig|266.10.peg.1057 or fig|266.10.peg.1910) and fig|266.10.peg.1951 and fig|266.10.peg.5338 and fig|266.10.peg.2236 and fig|266.10.peg.2678 and unknown gene and fig|266.10.peg.4957 and fig|266.10.peg.845 and fig|266.10.peg.720 and fig|266.10.peg.5329 and fig|266.10.peg.3227 and fig|266.10.peg.718 and fig|266.10.peg.721 and fig|266.10.peg.717 and fig|266.10.peg.738 and fig|266.10.peg.725 and fig|266.10.peg.4238 and fig|266.10.peg.1434 and fig|266.10.peg.5111 and fig|266.10.peg.1012 and fig|266.10.peg.1201 and fig|266.10.peg.3672 and fig|266.10.peg.4119 and fig|266.10.peg.252 and fig|266.10.peg.5052 and fig|266.10.peg.253 and fig|266.10.peg.2805 and fig|266.10.peg.5046 and fig|266.10.peg.714 and fig|266.10.peg.726 and fig|266.10.peg.4120 and fig|266.10.peg.1422 and fig|266.10.peg.723 and unknown gene and fig|266.10.peg.712 and fig|266.10.peg.2651 and fig|266.10.peg.5330 and fig|266.10.peg.711 and fig|266.10.peg.2797 and fig|266.10.peg.4188 and fig|266.10.peg.2452 and fig|266.10.peg.713 and unknown gene and fig|266.10.peg.5339 and fig|266.10.peg.1203 and fig|266.10.peg.5041 and fig|266.10.peg.1488 and fig|266.10.peg.1954 and fig|266.10.peg.846 and fig|266.10.peg.732 and fig|266.10.peg.728 and fig|266.10.peg.1662 and fig|266.10.peg.729 and unknown gene and fig|266.10.peg.1955 and fig|266.10.peg.735 and fig|266.10.peg.2247 and fig|266.10.peg.2457 and fig|266.10.peg.2523 and fig|266.10.peg.730 and fig|266.10.peg.1418 and fig|266.10.peg.1011 and fig|266.10.peg.5053 and fig|266.10.peg.2027

264. ATP:anthranilate N-adenylyltransferase, EC 2.7.7.55
   ATP + Anthranilate <=> PPi + H+ + N-Adenylylanthranilate  (cytosol)
   Genes: fig|266.10.peg.2030

265. CDP-diacylglycerol synthetase (n-C16:1), EC 2.7.7.41
   CTP + 1,2-dihexadec-9-enoyl-sn-glycerol 3-phosphate <=> PPi + H+ + CDP-1,2-dihexadec-9-enoylglycerol  (cytosol)
   Genes: fig|266.10.peg.3778 or fig|266.10.peg.2071

266. Phosphatidylserine syntase (n-C16:1), EC 2.7.8.8
   L-Serine + CDP-1,2-dihexadec-9-enoylglycerol => 2 H+ + CMP + phosphatidylserine dihexadec-9-enoyl  (cytosol)
   Genes: fig|266.10.peg.4829

267. Phosphatidylserine decarboxylase (n-C16:1), EC 4.1.1.65
   2 H+ + phosphatidylserine dihexadec-9-enoyl <=> CO2 + phosphatidylethanolamine dihexadec-9enoyl  (cytosol)
   Genes: fig|266.10.peg.4828

268. anteisopentadecanoyl-phosphatidate cytidylyltransferase, EC 2.7.7.41
   CTP + 1,2-dianteisopentadecanoyl-sn-glycerol 3-phosphate <=> PPi + H+ + CDP-1,2-dianteisopentadecanoylglycerol  (cytosol)
   Genes: fig|266.10.peg.2071 or fig|266.10.peg.3778

269. anteisopentadecanoyl-CDPdiacylglycerol-serine O-phosphatidyltransferase, EC 2.7.8.8
   L-Serine + CDP-1,2-dianteisopentadecanoylglycerol => 2 H+ + CMP + Dianteisopentadecanoylphosphatidylserine  (cytosol)
   Genes: fig|266.10.peg.4829

270. anteisopentadecanoyl-phosphatidylserine decarboxylase, EC 4.1.1.65
   2 H+ + Dianteisopentadecanoylphosphatidylserine <=> CO2 + Dianteisopentadecanoylphosphatidylethanolamine  (cytosol)
   Genes: fig|266.10.peg.4828

271. Lysophospholipase L2 (2-acylglycerophosphoglycerol, n-C14:1), EC 3.1.1.5
   H2O + 2-Acyl-sn-glycero-3-phosphoglycerol tetradec-7-enoyl => H+ + Glycerophosphoglycerol + tetradecenoate  (cytosol)
   Genes: fig|266.10.peg.1517

272. iron (III) dicitrate transport via ABC system
   ATP [cytosol] + H2O [cytosol] + fe3 [extracellular space] + 2 Citrate [extracellular space] => H+ [cytosol] + ADP [cytosol] + Phosphate [cytosol] + 2 Citrate [cytosol] + fe3 [cytosol]
   Genes: fig|266.10.peg.2312 or fig|266.10.peg.5218 or fig|266.10.peg.5197 or fig|266.10.peg.3028 or fig|266.10.peg.360

273. citrate hydroxymutase, EC 4.2.1.3
   Citrate <=> Isocitrate  (cytosol)
   Genes: fig|266.10.peg.4377 and unknown genes and (fig|266.10.peg.2238 or fig|266.10.peg.5263)

274. acyl-CoA dehydrogenase (hexadecanoyl-CoA)
   H+ + NADH + (2E)-Hexadecenoyl-CoA => NAD + Palmitoyl-CoA  (cytosol)
   Genes: fig|266.10.peg.3749

275. Adenosine 3 5 bisphosphate 3 phosphohydrolase, EC 3.1.3.7
   H2O + Adenosine 3-5-bisphosphate => Phosphate + AMP  (cytosol)
   Genes: fig|266.10.peg.5079

276. acyl-CoA dehydrogenase (decanoyl-CoA)
   H+ + NADH + (2E)-Decenoyl-CoA => NAD + Decanoyl-CoA  (cytosol)
   Genes: fig|266.10.peg.3749

277. UDPglucosamine 4-epimerase, EC 5.1.3.16
   UDP-glucosamine <=> UDP-galactosamine  (cytosol)
   Genes: fig|266.10.peg.5075 or fig|266.10.peg.30 or fig|266.10.peg.3394

278. 2-Oxoaldehyde:NAD+ 2-oxidoreductase, EC 1.2.1.23
   H2O + NAD + 2-Oxoaldehyde <=> 2 H+ + NADH + 2-Oxo acid  (cytosol)
   Genes: fig|266.10.peg.3570 or fig|266.10.peg.4652 or fig|266.10.peg.4858 or fig|266.10.peg.250 or fig|266.10.peg.4014

279. ATP:erythritol 4-phosphotransferase, EC 2.7.1.27
   ATP + Phycite <=> ADP + D-Erythritol 4-phosphate  (cytosol)
   Genes: fig|266.10.peg.1152 or fig|266.10.peg.2145 or fig|266.10.peg.3540 or fig|266.10.peg.98

280. rxn04132
   H2O + 5-Hydroxyisourate => H+ + CO2 + (R)-Allantoin  (cytosol)
   Genes: unknown gene

281. Se-Adenosylselenohomocysteine hydrolase, EC 3.3.1.1
   H2O + Se-Adenosylselenohomocysteine <=> Adenosine + Selenohomocysteine  (cytosol)
   Genes: fig|266.10.peg.5202

282. L-Serine hydro-lyase (adding homocysteine), EC 4.2.1.22
   L-Serine + Selenohomocysteine <=> H2O + Selenocystathionine  (cytosol)
   Genes: fig|266.10.peg.1931

283. D mannose 6 phosphate aldose ketose isomerase, EC 5.3.1.8
   D-mannose-6-phosphate <=> D-fructose-6-phosphate  (cytosol)
   Genes: fig|266.10.peg.2120 or fig|266.10.peg.1797

284. ADP:D-fructose-6-phosphate 1-phosphotransferase, EC 2.7.1.146
   ADP + D-fructose-6-phosphate <=> 2 H+ + AMP + D-fructose-1,6-bisphosphate  (cytosol)
   Genes: fig|266.10.peg.5087 or fig|266.10.peg.2976

285. ATP:D-fructose 6-phosphotransferase, EC 2.7.1.1, 2.7.1.4
   ATP + D-Fructose <=> H+ + ADP + D-fructose-6-phosphate  (cytosol)
   Genes: fig|266.10.peg.226 or fig|266.10.peg.3713

286. D glucose 6 phosphate aldose ketose isomerase, EC 5.3.1.9
   D-glucose-6-phosphate <=> D-fructose-6-phosphate  (cytosol)
   Genes: fig|266.10.peg.1393

287. beta D fructose 2 6 bisphosphate 2 phosphohydrolase, EC 3.1.3.46
   H2O + D-Fructose 2,6-bisphosphate <=> 2 H+ + Phosphate + D-fructose-6-phosphate  (cytosol)
   Genes: fig|266.10.peg.3723

288. Lysophospholipase L2 (2-acylglycerophosphoethanolamine, n-C14:1), EC 3.1.1.5
   H2O + 2-Acyl-sn-glycero-3-phosphoethanolamine tetradec-7-enoyl => H+ + Glycerophosphoethanolamine + tetradecenoate  (cytosol)
   Genes: fig|266.10.peg.1517

289. NAD+:peptide-diphthamide N-(ADP-D-ribosyl)transferase, EC 2.4.2.36
   NAD + Diphthamide <=> H+ + Nicotinamide + EF-2 N-(ADP-D-ribosyl)diphthamide  (cytosol)
   Genes: fig|266.10.peg.4998

290. ATP:5-dehydro-2-deoxy-D-gluconate 6-phosphotransferase
   ATP + DKH <=> H+ + ADP + DKHP  (cytosol)
   Genes: fig|266.10.peg.3922 and fig|266.10.peg.3926

291. cyclic-imide amidohydrolase (decyclicizing), EC 3.5.2.16
   H2O + Maleimide <=> H+ + Maleamate  (cytosol)
   Genes: fig|266.10.peg.3502 or fig|266.10.peg.297

292. ATP:protein-L-histidine N(pi)-phosphotransferase, EC 2.7.13.1
   ATP + Protein histidine <=> H+ + ADP + Protein N-pros-phosphohistidine  (cytosol)
   Genes: fig|266.10.peg.902

293. 2-Acetyl-1-alkyl-sn-glycerol acetylhydrolase, EC 3.1.1.71
   H2O + 1-Alkyl-2-acetyl-sn-glycerol <=> H+ + Acetate + 1-Alkyl-sn-glycerol  (cytosol)
   Genes: fig|266.10.peg.3501

294. O3-Acetyl-L-serine acetate-lyase (adding 3,4-dihydroxypyridin-1-yl), EC 2.5.1.52
   O-Acetyl-L-serine + 3,4-Dihydroxypyridine <=> 2 H+ + Acetate + 3-(3,4-Dihydroxypyridin-1-yl)-L-alanine  (cytosol)
   Genes: fig|266.10.peg.27

295. FACOAL140(ISO), EC 6.2.1.3
   ATP + CoA + fa1 => PPi + AMP + fa1coa  (cytosol)
   Genes: fig|266.10.peg.2720 or fig|266.10.peg.4012 or fig|266.10.peg.4696 or fig|266.10.peg.4579 or fig|266.10.peg.2644 or fig|266.10.peg.3144 or fig|266.10.peg.4075 or fig|266.10.peg.4628 or fig|266.10.peg.3240

296. Dimethylallyl-diphosphate:aspulvinone-E dimethylallyltransferase, EC 2.5.1.35
   2 DMAPP + Aspulvinone E <=> 2 PPi + 2 H+ + Aspulvinone H  (cytosol)
   Genes: fig|266.10.peg.4171

297. CDP-diacylglycerol synthetase (n-C18:1), EC 2.7.7.41
   CTP + 1,2-dioctadec-11-enoyl-sn-glycerol 3-phosphate <=> PPi + H+ + CDP-1,2-dioctadec-11-enoylglycerol  (cytosol)
   Genes: fig|266.10.peg.3778 or fig|266.10.peg.2071

298. Phosphatidylserine syntase (n-C18:1), EC 2.7.8.8
   L-Serine + CDP-1,2-dioctadec-11-enoylglycerol => 2 H+ + CMP + phosphatidylserine dioctadec-11-enoyl  (cytosol)
   Genes: fig|266.10.peg.4829

299. Phosphatidylserine decarboxylase (n-C18:1), EC 4.1.1.65
   2 H+ + phosphatidylserine dioctadec-11-enoyl <=> CO2 + phosphatidylethanolamine dioctadec-11-enoyl  (cytosol)
   Genes: fig|266.10.peg.4828

300. rxn06750, EC 2.4.99.8
   CMP-N-acetylneuraminate + GM2 <=> H+ + CMP + GD2  (cytosol)
   Genes: fig|266.10.peg.1348

301. CDP-diacylglycerol synthetase (n-C16:0), EC 2.7.7.41
   CTP + 1,2-dihexadecanoyl-sn-glycerol 3-phosphate <=> PPi + H+ + CDP-1,2-dihexadecanoylglycerol  (cytosol)
   Genes: fig|266.10.peg.3778 or fig|266.10.peg.2071

302. Phosphatidylserine syntase (n-C16:0), EC 2.7.8.8
   L-Serine + CDP-1,2-dihexadecanoylglycerol => 2 H+ + CMP + phosphatidylserine dihexadecanoyl  (cytosol)
   Genes: fig|266.10.peg.4829

303. Phosphatidylserine decarboxylase (n-C16:0), EC 4.1.1.65
   2 H+ + phosphatidylserine dihexadecanoyl <=> CO2 + phosphatidylethanolamine dihexadecanoyl  (cytosol)
   Genes: fig|266.10.peg.4828

304. 3,4-dihydroxy-L-phenylalanine:oxygen oxidoreductase (deaminating), EC 1.13.12.15
   O2 + 2 L-Dopa <=> 2 NH3 + 2 3-(3,4-Dihydroxyphenyl)pyruvate  (cytosol)
   Genes: fig|266.10.peg.3843

305. 4-methyl-trans-pent-2-enoyl-ACP:NAD+ oxidoreductase (A-specific), EC 1.3.1.0
   H+ + NADH + 4-methyl-trans-pent-2-enoyl-ACP => NAD + 4-methyl-pentanoyl-ACP  (cytosol)
   Genes: fig|266.10.peg.813 or fig|266.10.peg.3950

306. 12-methyl-trans-tridec-2-enoyl-ACP:NAD+ oxidoreductase (A-specific), EC 1.3.1.0
   H+ + NADH + 12-methyl-trans-tridec-2-enoyl-ACP => NAD + 12-methyl-tridecanoyl-ACP  (cytosol)
   Genes: fig|266.10.peg.813 or fig|266.10.peg.3950

307. [Protein]-L-serine epimerase, EC 5.1.1.16
   Protein serine <=> [Protein]-D-serine  (cytosol)
   Genes: fig|266.10.peg.2047

308. 4a-hydroxytetrahydrobiopterin hydro-lyase, EC 4.2.1.96
   4a-Hydroxytetrahydrobiopterin <=> H2O + Dihydrobiopterin  (cytosol)
   Genes: fig|266.10.peg.1169

309. ADP:D-ribose-5-phosphate adenylyltransferase, EC 2.7.7.35
   ADP + ribose-5-phosphate <=> Phosphate + ADPribose  (cytosol)
   Genes: fig|266.10.peg.3396

310. FACOAL170(ISO), EC 6.2.1.3
   ATP + CoA + fa11 => PPi + AMP + fa11coa  (cytosol)
   Genes: fig|266.10.peg.3240 or fig|266.10.peg.4628 or fig|266.10.peg.4075 or fig|266.10.peg.3144 or fig|266.10.peg.2644 or fig|266.10.peg.4696 or fig|266.10.peg.4012 or fig|266.10.peg.4579 or fig|266.10.peg.2720

311. cyclic 2,3-diphosphoglycerate synthase, EC 4.6.1.-
   ATP + DPG <=> H+ + ADP + Phosphate + cDPG  (cytosol)
   Genes: fig|266.10.peg.2859

312. CMP N acetylneuraminate alpha N acetylneuraminyl 2 3 beta D galactoside alpha 2 8 N acetylneuraminyltransferase, EC 2.4.99.8
   CMP-N-acetylneuraminate + alpha-N-Acetylneuraminyl-2,3-beta-D-galactosyl-R <=> H+ + CMP + alpha-N-Acetylneuraminyl-2,8-alpha-N-acetylneuraminyl-2,3-beta-D- galactosyl-R  (cytosol)
   Genes: fig|266.10.peg.1348

313. Lysophospholipase L1 (2-acylglycerophosphoethanolamine, n-C18:0) (periplasm), EC 3.1.1.5
   H+ + H2O + L-2-Lysophosphatidylethanolamine => Glycerophosphoethanolamine + ocdca  (cytosol)
   Genes: fig|266.10.peg.1517

314. S-Methyl-3-phospho-1-thio-D-glycerate phosphohydrolase, EC 3.1.3.14
   H2O + S-Methyl-3-phospho-1-thio-D-glycerate <=> H+ + Phosphate + S-Methyl-1-thio-D-glycerate  (cytosol)
   Genes: fig|266.10.peg.4163 or fig|266.10.peg.2102

315. Lysolecithin 2,3-acylmutase, EC 5.4.1.1
   3-Lysolecithin <=> 2-Lysolecithin  (cytosol)
   Genes: fig|266.10.peg.1196

316. FACOAL150(ISO), EC 6.2.1.3
   ATP + CoA + fa3 => PPi + AMP + fa3coa  (cytosol)
   Genes: fig|266.10.peg.4628 or fig|266.10.peg.3240 or fig|266.10.peg.4075 or fig|266.10.peg.3144 or fig|266.10.peg.4012 or fig|266.10.peg.4579 or fig|266.10.peg.4696 or fig|266.10.peg.2644 or fig|266.10.peg.2720

317. ADP:alpha-D-aldose-1-phosphate adenylyltransferase, EC 2.7.7.36
   ADP + beta-L-Aldose 1-phosphate <=> H+ + Phosphate + ADP-aldose  (cytosol)
   Genes: fig|266.10.peg.4982

318. isopentadecanoyl-phosphatidate cytidylyltransferase, EC 2.7.7.41
   CTP + 1,2-diisopentadecanoyl-sn-glycerol 3-phosphate <=> PPi + H+ + CDP-1,2-diisopentadecanoylglycerol  (cytosol)
   Genes: fig|266.10.peg.2071 or fig|266.10.peg.3778

319. isopentadecanoyl-CDPdiacylglycerol-serine O-phosphatidyltransferase, EC 2.7.8.8
   L-Serine + CDP-1,2-diisopentadecanoylglycerol => 2 H+ + CMP + Diisopentadecanoylphosphatidylserine  (cytosol)
   Genes: fig|266.10.peg.4829

320. isopentadecanoyl-phosphatidylserine decarboxylase, EC 4.1.1.65
   2 H+ + Diisopentadecanoylphosphatidylserine <=> CO2 + Diisopentadecanoylphosphatidylethanolamine  (cytosol)
   Genes: fig|266.10.peg.4828

321. Dihydrolipoamide:NAD+ oxidoreductase, EC 1.8.1.4
   NAD + Dihydrolipoamide <=> H+ + Lipoamide + NADH  (cytosol)
   Genes: fig|266.10.peg.4758 or fig|266.10.peg.4158 or fig|266.10.peg.1190

322. UDPgalactose D galactosyl 1 4 beta D glucosyl R beta 1 3 galactosyltransferase, EC 2.4.1.179
   UDP-galactose + D-Galactosyl-1,4-beta-D-glucosyl-R <=> UDP + D-Galactosyl-1,3-beta-D-galactosyl-1,4-beta-D-glucosyl-R  (cytosol)
   Genes: fig|266.10.peg.1980

323. Lysophospholipase L2 (2-acylglycerophosphotidate, n-C14:1), EC 3.1.1.5
   H2O + 2-tetradec-7-enoyl-sn-glycerol 3-phosphate => 2 H+ + Glycerol-3-phosphate + tetradecenoate  (cytosol)
   Genes: fig|266.10.peg.1517

324. 8-methyl-trans-non-2-enoyl-ACP:NAD+ oxidoreductase (A-specific), EC 1.3.1.0
   H+ + NADH + 8-methyl-trans-non-2-enoyl-ACP => NAD + 8-methyl-nonanoyl-ACP  (cytosol)
   Genes: fig|266.10.peg.813 or fig|266.10.peg.3950

325. Undecaprenyl-diphospho-N-acetylmuramoyl-(N-acetylglucosamine)-, EC 6.3.1.2
   ATP + Undecaprenyl-diphospho-N-acetylmuramoyl--N-acetylglucosamine-L-ala-D-glu-meso-2-6-diaminopimeloyl-D-ala-D-ala + NH3 => H+ + ADP + Phosphate + Undecaprenyl-diphospho-N-acetylmuramoyl-(N-acetylglucosamine)-L-alanyl-D-glutaminyl-meso-2,6-diaminopimeloyl-D-alanyl-D-alanine  (cytosol)
   Genes: fig|266.10.peg.3618

326. CDP-glycerol:poly(glycerophosphate) glycerophosphotransferase, EC 2.7.8.12
   45 CDPglycerol + N-Acetyl-beta-D-mannosaminyl-1,4-N-acetyl-D- glucosaminyldiphosphoundecaprenol <=> 45 H+ + 45 CMP + Prenol-45n teichoic acid  (cytosol)
   Genes: fig|266.10.peg.3397 and unknown gene

327. acyl-CoA dehydrogenase (dodecanoyl-CoA)
   H+ + NADH + (2E)-Dodecenoyl-CoA => NAD + Lauroyl-CoA  (cytosol)
   Genes: fig|266.10.peg.3749

328. adenylate kinase (Inorganic triphosphate)
   AMP + Triphosphate <=> PPi + ADP  (cytosol)
   Genes: fig|266.10.peg.734

329. rxn04133
   H2O + 5-Hydroxyisourate => H+ + CO2 + Allantoin  (cytosol)
   Genes: unknown gene

330. Allantoin amidohydrolase, EC 3.5.2.5
   H2O + Allantoin <=> Allantoate  (cytosol)
   Genes: fig|266.10.peg.421

331. Nitrogen:(NAD) oxidoreductase (N2O-forming), EC 1.7.99.6
   H+ + NADH + Nitrous oxide => H2O + NAD + N2  (cytosol)
   Genes: fig|266.10.peg.3467 Closed in the default model.

332. Acetamide amidohydrolase, EC 3.5.1.4
   H2O + Acetamide => NH3 + Acetate  (cytosol)
   Genes: fig|266.10.peg.3824 or fig|266.10.peg.2293

333. hydrogen peroxide reductase (thioredoxin), EC 1.11.1.-
   H2O2 + trdrd => 2 H2O + trdox  (cytosol)
   Genes: fig|266.10.peg.2557

334. ATP:D-arabinose 5-phosphotransferase, EC 2.7.1.54
   ATP + D-Arabinose <=> H+ + ADP + D-Arabinose5-phosphate  (cytosol)
   Genes: fig|266.10.peg.3299 or fig|266.10.peg.2510

335. Ferredoxin:NADP+ oxidoreductase, EC 1.18.1.2
   H+ + NADP + Reducedferredoxin <=> NADPH + Oxidizedferredoxin  (cytosol)
   Genes: fig|266.10.peg.4204

336. trans-Octodec-2-enoyl-ACP:NAD+ oxidoreductase (A-specific), EC 1.3.1.0
   H+ + NADH + trans-Octodec-2-enoyl-ACP => NAD + Octodecanoyl-ACP  (cytosol)
   Genes: fig|266.10.peg.3950 or fig|266.10.peg.813

337. FADH2 NAD plus oxidoreductase, EC 1.5.1.37
   2 H+ + NADH + FAD <=> NAD + FADH2  (cytosol)
   Genes: fig|266.10.peg.267

338. rxn06759, EC 2.4.99.8
   CMP-N-acetylneuraminate + GM1 <=> H+ + CMP + GD1b  (cytosol)
   Genes: fig|266.10.peg.1348

339. CDP-diacylglycerol synthetase (n-C14:0), EC 2.7.7.41
   CTP + 1,2-ditetradecanoyl-sn-glycerol 3-phosphate <=> PPi + H+ + CDP-1,2-ditetradecanoylglycerol  (cytosol)
   Genes: fig|266.10.peg.2071 or fig|266.10.peg.3778

340. Phosphatidylserine syntase (n-C14:0), EC 2.7.8.8
   L-Serine + CDP-1,2-ditetradecanoylglycerol => 2 H+ + CMP + phosphatidylserine ditetradecanoyl  (cytosol)
   Genes: fig|266.10.peg.4829

341. Phosphatidylserine decarboxylase (n-C14:0), EC 4.1.1.65
   2 H+ + phosphatidylserine ditetradecanoyl <=> CO2 + phosphatidylethanolamine ditetradecanoyl  (cytosol)
   Genes: fig|266.10.peg.4828

342. 3-Hydroxy-2-methylpropanoyl-CoA hydrolase, EC 3.1.2.4
   H2O + 3-Hydroxyisobutyryl-CoA <=> 2 H+ + CoA + 3-Hydroxyisobutyrate  (cytosol)
   Genes: fig|266.10.peg.3639

343. 3-Hydroxy-2-methylpropanoate:NAD+ oxidoreductase, EC 1.1.1.31
   NAD + 3-Hydroxyisobutyrate <=> H+ + NADH + 3-Oxo-2-methylpropanoate  (cytosol)
   Genes: fig|266.10.peg.3640 or fig|266.10.peg.4599 or fig|266.10.peg.3751 or fig|266.10.peg.2924 or fig|266.10.peg.3712 or fig|266.10.peg.661 or fig|266.10.peg.1267 or fig|266.10.peg.3640

344. 2-Methyl-3-oxopropanoate:NAD+ oxidoreductase (CoA-propanoylating), EC 1.2.1.27
   CoA + NAD + 3-Oxo-2-methylpropanoate <=> NADH + CO2 + Propionyl-CoA  (cytosol)
   Genes: fig|266.10.peg.3637

345. Amylomaltase (maltohexaose), EC 2.4.1.25
   Maltose + Maltohexaose <=> D-Glucose + Maltoheptaose  (cytosol)
   Genes: fig|266.10.peg.3580

346. D-Glucose-1-phosphate:D-glucose-1-phosphate 6-phosphotransferase, EC 2.7.1.41
   2 H+ + 2 Glucose-1-phosphate <=> D-Glucose + D-glucose-1,6-biphosphate  (cytosol)
   Genes: fig|266.10.peg.688 or fig|266.10.peg.663

347. D glucose aldose ketose isomerase, EC 5.3.1.5
   D-Glucose <=> D-Fructose  (cytosol)
   Genes: fig|266.10.peg.1393

348. 4-(phosphonooxy)threonine:NAD oxidoreductase, EC 1.1.1.262
   NAD + 4-(Phosphonooxy)-threonine <=> NADH + CO2 + 3-Amino-2-oxopropyl phosphate  (cytosol)
   Genes: fig|266.10.peg.853

349. 2C methyl D erythritol 2 4 cyclodiphosphate dehydratase
   H+ + NADH + 2-C-methyl-D-erythritol2-4-cyclodiphosphate => H2O + NAD + 1-Hydroxy-2-methyl-2-butenyl 4-diphosphate  (cytosol)
   Genes: unknown gene

350. 2-octaprenyl-6-methoxyphenol hydroxylase
   O2 + 2-Octaprenyl-6-methoxyphenol => H2O + 2-Octaprenyl-6-methoxy-1,4-benzoquinone  (cytosol)
   Genes: unknown gene

351. LPS heptose kinase I (LPS core synthesis)
   ATP + heptosyl-heptosyl-kdo2-lipidA => 4 H+ + ADP + phospho-heptosyl-heptosyl-kdo2-lipidA  (cytosol)
   Genes: unknown gene

352. heptosyltransferase III (LPS core synthesis)
   ADP-L-glycero-D-manno-heptose + phospho-heptosyl-heptosyl-kdo2-lipidA => ADP + heptosyl-phospho-heptosyl-heptosyl-kdo2-lipidA  (cytosol)
   Genes: unknown gene

353. LPS heptose kinase II (LPS core synthesis)
   ATP + heptosyl-phospho-heptosyl-heptosyl-kdo2-lipidA => H+ + ADP + phospho-heptosyl-phospho-heptosyl-heptosyl-kdo2-lipidA  (cytosol)
   Genes: unknown gene

354. 3-deoxy-D-manno-octulosonic acid transferase III (LPS core biosynthesis)
   CMP-KDO + phospho-heptosyl-phospho-heptosyl-heptosyl-kdo2-lipidA => H+ + CMP + kdo-phospho-heptosyl-phospho-heptosyl-heptosyl-kdo2-lipidA  (cytosol)
   Genes: unknown gene

355. rhamnosyltransferase I (LPS core biosynthesis)
   4 H+ + dTDP-rhamnose + kdo-phospho-heptosyl-phospho-heptosyl-heptosyl-kdo2-lipidA => dTDP + inner core oligosaccharide lipid A  (cytosol)
   Genes: unknown gene

356. glucosyltransferase I (LPS core synthesis)
   UDP-glucose + inner core oligosaccharide lipid A => 4 H+ + UDP + glucosyl-inner core oligosaccharide lipid A  (cytosol)
   Genes: unknown gene

357. galactosyltransferase I (LPS core synthesis)
   UDP-glucose + glucosyl-inner core oligosaccharide lipid A => UDP + galactosyl-glucosyl-inner core oligosaccharide lipid A  (cytosol)
   Genes: unknown gene

358. glucosyltransferase II (LPS core synthesis)
   UDP-glucose + galactosyl-glucosyl-inner core oligosaccharide lipid A => UDP + glucosyl-galactosyl-glucosyl-inner core oligosaccharide lipid A  (cytosol)
   Genes: unknown gene

359. glucosyltransferase III (LPS core synthesis)
   UDP-glucose + glucosyl-galactosyl-glucosyl-inner core oligosaccharide lipid A => UDP + glucosyl-glucosyl-galactosyl-glucosyl-inner core oligosaccharide lipid A  (cytosol)
   Genes: unknown gene

360. heptosyltransferase IV (LPS core synthesis)
   glucosyl-glucosyl-galactosyl-glucosyl-inner core oligosaccharide lipid A + ADP-L-glycero-D-manno-heptose => ADP + core oligosaccharide lipid A  (cytosol)
   Genes: unknown gene

361. 2-octaprenylphenol hydroxylase
   O2 + 2 2-Octaprenylphenol => 2 2-Octaprenyl-6-hydroxyphenol  (cytosol)
   Genes: unknown gene

362. trans-hexaprenyltranstransferase, EC 2.5.1.-, 2.5.1.30
   Isopentenyldiphosphate + all-trans-Hexaprenyl diphosphate => PPi + H+ + all-trans-Heptaprenyl diphosphate  (cytosol)
   Genes: unknown gene

363. Malonyl-CoA:anthranilate N-malonyltransferase, EC 2.3.1.113
   Malonyl-CoA + Anthranilate <=> CoA + N-Malonylanthranilate  (cytosol)
   Genes: fig|266.10.peg.2369

364. Branched chain acyl CoA dehydrogenase, EC 1.3.99.12
   FADH2 + Tiglyl-CoA => H+ + FAD + 2-Methylbutyryl-CoA  (cytosol)
   Genes: fig|266.10.peg.3638

365. (S)-2-methylbutanoyl-CoA:oxygen 2,3-oxidoreductase, EC 1.3.99.2
   O2 + 2 2-Methylbutyryl-CoA => 2 H2O + 2 Tiglyl-CoA  (cytosol)
   Genes: fig|266.10.peg.3749

366. ADP:alpha-D-aldose-1-phosphate adenylyltransferase, EC 2.7.7.36
   ADP + Glucose-1-phosphate <=> Phosphate + ADPglucose  (cytosol)
   Genes: fig|266.10.peg.4982

367. glycogen synthase (ADPGlc), EC 2.4.1.21
   ADPglucose + glycogen(n-1) <=> ADP + Glycogen  (cytosol)
   Genes: fig|266.10.peg.3582

368. 1 4 alpha glucan branching enzyme
   Phosphate + Glycogen <=> Glucose-1-phosphate + glycogen(n-1)  (cytosol)
   Genes: fig|266.10.peg.3585

369. biotin-carboxyl-carrier-protein:carbon-dioxide ligase (ADP-forming), EC 6.3.4.14
   ATP + H2CO3 + Holo-[carboxylase] <=> H+ + ADP + Phosphate + Carboxybiotin-carboxyl-carrier protein  (cytosol)
   Genes: unknown gene and fig|266.10.peg.3123 and unknown gene and fig|266.10.peg.3124

370. Acetyl-CoA:carbon-dioxide ligase (ADP-forming), EC 6.4.1.2
   Acetyl-CoA + Carboxybiotin-carboxyl-carrier protein => Malonyl-CoA + Holo-[carboxylase]  (cytosol)
   Genes: fig|266.10.peg.1167 and fig|266.10.peg.5119

371. Ferrocytochrome-c:oxygen oxidoreductase, EC 1.7.2.1, 1.9.3.1
   4 H+ + O2 + 4 Cytochrome c2+ <=> 2 H2O + 4 Cytochrome c3+  (cytosol)
   Genes: fig|266.10.peg.2218 or fig|266.10.peg.1409 or fig|266.10.peg.5215 or fig|266.10.peg.2222

372. ubiquinol---cytochrome-c reductase, EC 1.10.2.2
   Ubiquinol-8 + 2 Cytochrome c3+ <=> 2 H+ + Ubiquinone-8 + 2 Cytochrome c2+  (cytosol)

373. rxn00847, EC 1.1.99.8
   Pyrroloquinoline-quinone + Methanol => Formaldehyde + PQQH2  (cytosol)
   Genes: fig|266.10.peg.2616 or fig|266.10.peg.5181

374. PQQ recharge using O2, EC 1.3.3.-
   O2 + 2 PQQH2 <=> 2 H2O + 2 Pyrroloquinoline-quinone  (cytosol)